One subsystem of KBase model GCF_001447335.1, a genome-scale metabolic model of Aeromonas schubertii: 5 reactions and 13 genes.
The model file names no subsystems; reactions are grouped by the subsystem or pathway that their identifiers have in BiGG, VMH, KEGG or MetaCyc, so a group may be only a fragment of its pathway.

- NAD + CoA + 3-Oxopropanoate <-> NADH + CO2 + Acetyl-CoA in the cytosol. 3-Oxopropanoate:NAD+ oxidoreductase (decarboxylating, CoA-acetylating) (EC 1.2.1.18, 1.2.1.27), encoded by WL1483_RS19750 and WL1483_RS12995.
- L-Alanine + 3-Oxopropanoate <-> Pyruvate + beta-Alanine in the cytosol. L-Alanine:3-oxopropanoate aminotransferase (EC 2.6.1.18), encoded by WL1483_RS19755 and WL1483_RS21145.
- NADH + 2 H+ + beta-Alanine <-> H2O + NAD + 3-Aminopropanal in the cytosol. 3-aminopropanal:NAD+ oxidoreductase (EC 1.2.1.-, 1.2.1.19, 1.2.1.3), encoded by WL1483_RS19765 and WL1483_RS04685 and WL1483_RS06040.
- ATP + beta-Alanine + Pantoate -> PPi + AMP + 2 H+ + PAN in the cytosol. (R)-Pantoate:beta-alanine ligase (AMP-forming) (EC 6.3.2.1), encoded by WL1483_RS14985.
- 3-Hydroxypropanoyl-CoA <-> H2O + Acrylyl-CoA in the cytosol. 3-Hydroxypropionyl-CoA hydro-lyase (EC 4.2.1.116, 4.2.1.17), encoded by WL1483_RS00245 and WL1483_RS12985 and WL1483_RS09810 and WL1483_RS04400 and WL1483_RS14075.

Genes: WL1483_RS19750, WL1483_RS12995, WL1483_RS19755, WL1483_RS21145, WL1483_RS00245, WL1483_RS12985, WL1483_RS09810, WL1483_RS04400, WL1483_RS14075, WL1483_RS19765, WL1483_RS04685, WL1483_RS06040, WL1483_RS14985

Subsystem: beta-Alanine metabolism